# De Novo Triacylglycerol Biosynthesis TG(15:0/18:4(6Z,9Z,12Z,15Z)/22:0) (SMP0088972, PW089991)

Organism: Rattus norvegicus
Category: Metabolic

## Description
A triglyceride (TG, triacylglycerol, TAG, or triacylglyceride) is an ester derived from glycerol and three fatty acids. Triglycerides are the main constituents of body fat in humans and other animals, as well as vegetable fat. They are also present in the blood to enable the bidirectional transference of adipose fat and blood glucose from the liver, and are a major component of human skin oils (Wikipedia). De novo biosynthesis of triglycerides is also known as the phosphatidic acid pathway, and it is mainly associated with the liver and adipose tissue. All membrane-localized enzymes are coloured dark green in the image. First, dihydroxyacetone phosphate (or glycerone phosphate) from glycolysis is used by the cytosolic enzyme glycerol-3-phosphate dehydrogenase [NAD(+)] to synthesize sn-glycerol 3-phosphate. Second, the mitochondrial outer membrane enzyme glycerol-3-phosphate acyltransferase esterifies an acyl-group to the sn-1 position of sn-glycerol 3-phosphate to form 1-acyl-sn-glycerol 3-phosphate (lysophosphatidic acid or LPA). The next three steps are localized to the endoplasmic reticulum membrane. The enzyme 1-acyl-sn-glycerol-3-phosphate acyltransferase converts LPA into phosphatidic acid (1,2-diacyl-sn-glycerol 3-phosphate) by esterifying an acyl-group to the sn-2 position of the glycerol backbone. Next, magnesium-dependent phosphatidate phosphatase catalyzes the conversion of phosphatidic acid into diacylglycerol. Last, the enzyme diacylglycerol O-acyltransferase synthesizes triacylglycerol from diacylglycerol and a fatty acyl-CoA.

## Reactions and transport
1. NADH + Dihydroxyacetone phosphate + Hydrogen Ion => NAD + Glycerol 3-phosphate; enzyme: Glycerol-3-phosphate dehydrogenase [NAD(+)], cytoplasmic (Gpd1l)
2. Pentadecanoyl-CoA + Glycerol 3-phosphate => Coenzyme A + LPA(15:0/0:0); enzyme: Glycerol-3-phosphate acyltransferase 2, mitochondrial (Gpat2)
3. Transport: LPA(15:0/0:0) [Mitochondrial Outer Membrane] => LPA(15:0/0:0) [Endoplasmic Reticulum Membrane]
4. LPA(15:0/0:0) + Stearidonoyl-CoA => Coenzyme A + PA(15:0/18:4(6Z,9Z,12Z,15Z)); enzyme: 1-acylglycerol-3-phosphate O-acyltransferase 1
5. Water + PA(15:0/18:4(6Z,9Z,12Z,15Z)) => DG(15:0/18:4(6Z,9Z,12Z,15Z)/0:0) + Phosphate; enzyme: Lipin 2
6. Docosanoyl-CoA + DG(15:0/18:4(6Z,9Z,12Z,15Z)/0:0) => Coenzyme A + TG(15:0/18:4(6Z,9Z,12Z,15Z)/22:0); enzyme: Diacylglycerol O-acyltransferase (Dgat1)

## Linked pathways
Glycolysis via Dihydroxyacetone phosphate

## Proteins
Glycerol-3-phosphate dehydrogenase [NAD(+)] (Gpd1l, D3ZAP9); Glycerol-3-phosphate acyltransferase 2, mitochondrial (Gpat2, D3ZI76); 1-acylglycerol-3-phosphate O-acyltransferase 1; Lipin 2; Diacylglycerol O-acyltransferase 1 (Dgat1, Q9ERM3)

## Metabolites
Coenzyme A; DG(15:0/18:4(6Z,9Z,12Z,15Z)/0:0); Dihydroxyacetone phosphate; Docosanoyl-CoA; Glycerol 3-phosphate; Hydrogen Ion; LPA(15:0/0:0); NAD; NADH; PA(15:0/18:4(6Z,9Z,12Z,15Z)); Pentadecanoyl-CoA; Phosphate; Stearidonoyl-CoA; TG(15:0/18:4(6Z,9Z,12Z,15Z)/22:0); Water